2016_01_15_wt_biomass_reduction (marichards/methanococcus): Chorismate Synthesis
Organism: an organism or community that the file does not name
9 reactions and 8 genes.

reaction | equation | compartment | EC | gene rule | PMID
rxn01269[c0]: Prephenate:NADP+ oxidoreductase(decarboxylating) | NADP + Prephenate => CO2 + NADPH + p-hydroxyphenylpyruvate | cytosol | 1.3.1.13, 1.3.1.43 | mmp1514 | -
rxn01739[c0]: ATP:shikimate 3-phosphotransferase | ATP + Shikimate <=> ADP + 3-phosphoshikimate | cytosol | 2.7.1.71 | mmp0320 | -
rxn02476[c0]: Phosphoenolpyruvate:3-phosphoshikimate | Phosphoenolpyruvate + 3-phosphoshikimate <=> H+ + Phosphate + 5-O--1-Carboxyvinyl-3-phosphoshikimate | cytosol | 2.5.1.19 | mmp1205 | -
rxn01255[c0]: 5-O-(1-Carboxyvinyl)-3-phosphoshikimate phosphate-lyase | 5-O--1-Carboxyvinyl-3-phosphoshikimate => H+ + Phosphate + Chorismate | cytosol | 4.2.3.5 | mmp1333 | -
rxn01740[c0]: Shikimate:NADP+ 5-oxidoreductase | NADP + Shikimate <=> H+ + NADPH + 3-Dehydroshikimate | cytosol | 1.1.1.25, 1.1.1.282 | mmp0936 | -
rxn01268[c0]: Prephenate:NAD+ oxidoreductase(decarboxylating) | NAD + Prephenate => CO2 + NADH + p-hydroxyphenylpyruvate | cytosol | 1.3.1.12, 1.3.1.43, 1.3.1.52 | mmp1514 | -
rxn01332[c0]: Phosphoenolpyruvate:D-erythrose-4-phosphate | H2O + Phosphoenolpyruvate + D-Erythrose4-phosphate => H+ + DAHP + Phosphate | cytosol | 2.5.1.54, 4.1.2.15 | mmp1528 | -
rxn02212[c0]: 2-Dehydro-3-deoxy-D-arabino-heptonate 7-phosphate phosphate-lyase | DAHP => H+ + 5-Dehydroquinate + Phosphate | cytosol | 4.2.3.4, 4.6.1.3 | mmp0006 | -
rxn02213[c0]: 3-Dehydroquinate hydro-lyase | 5-Dehydroquinate => H2O + 3-Dehydroshikimate | cytosol | 4.2.1.10 | mmp1394 | -